One subsystem of KBase model GCF_001190755.1, a genome-scale metabolic model of Campylobacter ureolyticus RIGS 9880: 10 reactions and 2 genes.
The model file names no subsystems; reactions are grouped by the subsystem or pathway that their identifiers have in BiGG, VMH, KEGG or MetaCyc, so a group may be only a fragment of its pathway.

1. LPS heptose kinase I (LPS core synthesis)
   ATP + heptosyl-heptosyl-kdo2-lipidA → ADP + 4 H+ + phospho-heptosyl-heptosyl-kdo2-lipidA  (cytosol)

2. heptosyltransferase III (LPS core synthesis)
   ADP-L-glycero-D-manno-heptose + phospho-heptosyl-heptosyl-kdo2-lipidA ⇌ ADP + heptosyl-phospho-heptosyl-heptosyl-kdo2-lipidA  (cytosol)
   Genes: CUREO_RS05445

3. LPS heptose kinase II (LPS core synthesis)
   ATP + heptosyl-phospho-heptosyl-heptosyl-kdo2-lipidA → ADP + H+ + phospho-heptosyl-phospho-heptosyl-heptosyl-kdo2-lipidA  (cytosol)

4. 3-deoxy-D-manno-octulosonic acid transferase III (LPS core biosynthesis)
   CMP-KDO + phospho-heptosyl-phospho-heptosyl-heptosyl-kdo2-lipidA → CMP + H+ + kdo-phospho-heptosyl-phospho-heptosyl-heptosyl-kdo2-lipidA  (cytosol)

5. rhamnosyltransferase I (LPS core biosynthesis)
   4 H+ + dTDP-rhamnose + kdo-phospho-heptosyl-phospho-heptosyl-heptosyl-kdo2-lipidA → dTDP + inner core oligosaccharide lipid A  (cytosol)

6. glucosyltransferase I (LPS core synthesis)
   UDP-glucose + inner core oligosaccharide lipid A ⇌ UDP + 4 H+ + glucosyl-inner core oligosaccharide lipid A  (cytosol)
   Genes: CUREO_RS05485

7. galactosyltransferase I (LPS core synthesis)
   UDP-glucose + glucosyl-inner core oligosaccharide lipid A → UDP + galactosyl-glucosyl-inner core oligosaccharide lipid A  (cytosol)

8. glucosyltransferase II (LPS core synthesis)
   UDP-glucose + galactosyl-glucosyl-inner core oligosaccharide lipid A → UDP + glucosyl-galactosyl-glucosyl-inner core oligosaccharide lipid A  (cytosol)

9. glucosyltransferase III (LPS core synthesis)
   UDP-glucose + glucosyl-galactosyl-glucosyl-inner core oligosaccharide lipid A → UDP + glucosyl-glucosyl-galactosyl-glucosyl-inner core oligosaccharide lipid A  (cytosol)

10. heptosyltransferase IV (LPS core synthesis)
   ADP-L-glycero-D-manno-heptose + glucosyl-glucosyl-galactosyl-glucosyl-inner core oligosaccharide lipid A → ADP + core oligosaccharide lipid A  (cytosol)

Genes: CUREO_RS05445, CUREO_RS05485

Subsystem: Lipopolysaccharide Biosynthesis / Recycling